# Metabolic pathways - Xanthomonas indica (part 5 of 5)
KEGG pathway xin01100
Organism: Xanthomonas indica (Prokaryotes > Bacteria > other Gammaproteobacteria > Xanthomonas)
Genes are placed on KEGG's reference pathway by orthology. The organism may not use every step.
Only part of this genome's gene assignments is listed here.

Further reactions:
* Cellulose <=> Cellodextrin. Cellulose + H2O <=> Cellulose + Cellodextrin (R11307, EC 3.2.1.4). Catalysed by endoglucanase: Q7W82_02295, Q7W82_04485, Q7W82_05145, Q7W82_05150.
* Cellodextrin <=> Cellobiose. Cellodextrin + (n-2) H2O <=> (n-2) D-Glucose + Cellobiose (R02887, EC 3.2.1.21). Catalysed by beta-glucosidase: Q7W82_00540, Q7W82_12210, Q7W82_15040.
* Cellodextrin <=> Cellobiose (R11308, EC 3.2.1.4). Catalysed by endoglucanase: Q7W82_02295, Q7W82_04485, Q7W82_05145, Q7W82_05150.
* beta-D-Glucoside <=> D-Glucose. beta-D-Glucoside + H2O <=> D-Glucose + ROH (R03527, EC 3.2.1.21). Catalysed by beta-glucosidase: Q7W82_00540, Q7W82_12210, Q7W82_15040.
* 2,5-Dioxopentanoate <=> 2-Oxoglutarate. 2,5-Dioxopentanoate + NAD+ + H2O <=> 2-Oxoglutarate + NADH + H+ (R11768, EC 1.2.1.-). Catalysed by alpha-ketoglutaric semialdehyde dehydrogenase: Q7W82_08830.
* L-Formylkynurenine <=> Formylanthranilate. L-Formylkynurenine + H2O <=> Formylanthranilate + L-Alanine (R03936, EC 3.7.1.3). Catalysed by kynureninase: kynU.
* Anthranilate <=> L-Kynurenine. L-Kynurenine + H2O <=> Anthranilate + L-Alanine (R00987, EC 3.7.1.3). Catalysed by kynureninase: kynU.
* 3-Hydroxyanthranilate <=> Cinnavalininate. 2 3-Hydroxyanthranilate + 4 Oxygen <=> Cinnavalininate + 2 Superoxide + 2 Hydrogen peroxide + 2 H+ (R02670, EC 1.11.1.21). Catalysed by catalase-peroxidase: katG.
* Nicotinate D-ribonucleotide <=> Nicotinate. Nicotinate D-ribonucleotide + Diphosphate + ADP + Orthophosphate <=> Nicotinate + 5-Phospho-alpha-D-ribose 1-diphosphate + ATP + H2O + H+ (R01724, EC 6.3.4.21). Catalysed by nicotinate phosphoribosyltransferase: pncB (Q7W82_06265).
* Nicotinate D-ribonucleotide <=> Deamino-NAD+. Deamino-NAD+ + H2O <=> AMP + Nicotinate D-ribonucleotide (R03004, EC 3.6.1.22, 3.6.1.9). Catalysed by NAD+ diphosphatase: nudC (Q7W82_04585); nucleoside triphosphate diphosphatase: mazG.
* Nicotinate D-ribonucleotide <=> Nicotinate D-ribonucleoside. Nicotinate D-ribonucleotide + H2O <=> Nicotinate D-ribonucleoside + Orthophosphate (R03346, EC 3.1.3.5). Catalysed by 5'-nucleotidase: Q7W82_14465; 5'/3'-nucleotidase: surE.
* dGDP <=> dGTP. dGTP + Pyruvate <=> dGDP + Phosphoenolpyruvate (R01858, EC 2.7.1.40). Catalysed by pyruvate kinase: pyk.
* dGDP <=> dGMP. ATP + dGMP <=> ADP + dGDP (R02090, EC 2.7.4.8). Catalysed by guanylate kinase: gmk.
* dCDP <=> dCMP. ATP + dCMP <=> ADP + dCDP (R01665, EC 2.7.4.25). Catalysed by CMP/dCMP kinase: cmk.
* 4-Methyl-2-oxopentanoate <=> L-Leucine. L-Leucine + H2O + NAD+ <=> 4-Methyl-2-oxopentanoate + Ammonia + NADH + H+ (R01088, EC 1.4.1.9). Catalysed by leucine dehydrogenase: Q7W82_09195.
* Links Enzyme N6-(lipoyl)lysine + 4-Methyl-2-oxopentanoate and [Dihydrolipoyllysine-residue (2-methylpropanoyl)transferase] S-(3-methylbutanoyl)dihydrolipoyllysine. 4-Methyl-2-oxopentanoate + Enzyme N6-(lipoyl)lysine <=> [Dihydrolipoyllysine-residue (2-methylpropanoyl)transferase] S-(3-methylbutanoyl)dihydrolipoyllysine + CO2 (R01702, EC 1.2.4.4). Catalysed by 2-oxoisovalerate dehydrogenase E1 component subunit alpha: pdhA.
* L-Alanine <=> Pyruvate. L-Alanine + NAD+ + H2O <=> Pyruvate + Ammonia + NADH + H+ (R00396, EC 1.4.1.1). Catalysed by alanine dehydrogenase: ald (Q7W82_15850).
* L-Alanine <=> D-Alanine (R00401, EC 5.1.1.1). Catalysed by alanine racemase: alr (Q7W82_05470).
* Indole <=> L-Tryptophan. L-Serine + Indole <=> L-Tryptophan + H2O (R00674, EC 4.2.1.20). Catalysed by tryptophan synthase alpha chain: trpA.
* Pyridoxal phosphate <=> Pyridoxamine phosphate. Pyridoxamine phosphate + H2O + Oxygen <=> Pyridoxal phosphate + Ammonia + Hydrogen peroxide (R00277, EC 1.4.3.5). Catalysed by pyridoxamine 5'-phosphate oxidase: pdxH.
* Pyridoxamine phosphate <=> Pyridoxamine. ATP + Pyridoxamine <=> ADP + Pyridoxamine phosphate (R02493, EC 2.7.1.35). Catalysed by pyridoxine kinase: pdxY.
* 2-Dehydro-3-deoxy-D-gluconate <=> (4S)-4,6-Dihydroxy-2,5-dioxohexanoate. 2-Dehydro-3-deoxy-D-gluconate + NAD+ <=> (4S)-4,6-Dihydroxy-2,5-dioxohexanoate + NADH + H+ (R01542, EC 1.1.1.127). Catalysed by 2-dehydro-3-deoxy-D-gluconate 5-dehydrogenase: kduD (Q7W82_02675).
* Tryptamine <=> Indole-3-acetaldehyde. Tryptamine + H2O + Oxygen <=> Indole-3-acetaldehyde + Ammonia + Hydrogen peroxide (R02173, EC 1.4.3.4). Catalysed by monoamine oxidase: Q7W82_18760.
* dTTP <=> dTMP. dTTP + H2O <=> dTMP + Diphosphate (R11323, EC 3.6.1.9). Catalysed by nucleoside triphosphate diphosphatase: mazG.
* dTMP <=> Thymine. dTMP + H2O <=> Thymine + 2-Deoxy-D-ribose 1-phosphate (R12956, EC 3.2.2.10). Catalysed by pyrimidine/purine-5'-nucleotide nucleosidase: ppnN.
* Thymidine <=> dTMP. dTMP + H2O <=> Thymidine + Orthophosphate (R01569, EC 3.1.3.5, 3.1.3.-). Catalysed by 5'-nucleotidase: Q7W82_14465; 5'/3'-nucleotidase: surE; pyrimidine 5'-nucleotidase: yjjG.
* 7,8-Diaminononanoate <=> 8-Amino-7-(carboxyamino)nonanoate. 7,8-Diaminononanoate + CO2 <=> 8-Amino-7-(carboxyamino)nonanoate (R12933, EC 6.3.3.3). Catalysed by dethiobiotin synthetase: bioD.
* 3-Oxopimeloyl-CoA <=> Glutaryl-CoA. 3-Oxopimeloyl-CoA + CoA <=> Glutaryl-CoA + Acetyl-CoA (R05586, EC 2.3.1.16). Catalysed by acetyl-CoA acyltransferase: Q7W82_13840.
* Biotin <=> Biotinyl-5'-AMP. ATP + Biotin <=> Diphosphate + Biotinyl-5'-AMP (R01074, EC 6.3.4.15). Catalysed by BirA family transcriptional regulator, biotin operon repressor / biotin---[acetyl-CoA-carboxylase] ligase: birA (Q7W82_04190).
* Biotinyl-5'-AMP <=> Holo-[carboxylase]. Biotinyl-5'-AMP + Apo-[carboxylase] <=> AMP + Holo-[carboxylase] (R05145, EC 6.3.4.15). Catalysed by BirA family transcriptional regulator, biotin operon repressor / biotin---[acetyl-CoA-carboxylase] ligase: birA.
* Naphthalene-1,2-diol <=> 1-Hydroxy-2-naphthoate. 1-Hydroxy-2-naphthoate + NADH + H+ + Oxygen <=> Naphthalene-1,2-diol + CO2 + NAD+ + H2O (R05632, EC 1.14.13.1). Catalysed by salicylate hydroxylase: salA (Q7W82_05555).
* Salicylate <=> Catechol. Salicylate + Oxygen + NADH + H+ <=> Catechol + CO2 + NAD+ + H2O (R00818, EC 1.14.13.1). Catalysed by salicylate hydroxylase: salA.
* Allantoate <=> (S)-Ureidoglycine. Allantoate + H2O <=> (S)-Ureidoglycine + Ammonia + CO2 (R02423, EC 3.5.3.9). Catalysed by allantoate deiminase: Q7W82_18260.
* HCO3- <=> CO2. HCO3- + H+ <=> CO2 + H2O (R10092, EC 4.2.1.1). Catalysed by carbonic anhydrase: can (Q7W82_14415).
* Starch <=> Dextrin. Starch <=> Dextrin + Maltose (R02112, EC 3.2.1.1). Catalysed by maltose alpha-D-glucosyltransferase / alpha-amylase: treS (Q7W82_20185).
* Maltodextrin <=> Maltose. Maltodextrin + H2O <=> Maltose (R11262, EC 3.2.1.1). Catalysed by maltose alpha-D-glucosyltransferase / alpha-amylase: treS.
* Maltose <=> alpha,alpha-Trehalose (R01557, EC 5.4.99.16). Catalysed by maltose alpha-D-glucosyltransferase / alpha-amylase: treS.
* Maltose <=> D-Glucose. Amylose + n D-Glucose <=> n Maltose (R05196, EC 2.4.1.25). Catalysed by 4-alpha-glucanotransferase: malQ.
* Tetrahydrobiopterin <=> 4a-Hydroxytetrahydrobiopterin. L-Phenylalanine + Tetrahydrobiopterin + Oxygen <=> L-Tyrosine + 4a-Hydroxytetrahydrobiopterin (R07211, EC 1.14.16.1). Catalysed by phenylalanine-4-hydroxylase: phhA.
* Naringenin <=> Naringenin 7-O-beta-D-glucoside. Naringenin 7-O-beta-D-glucoside + H2O <=> Naringenin + beta-D-Glucose (R13081, EC 3.2.1.21). Catalysed by beta-glucosidase: Q7W82_00540, Q7W82_12210, Q7W82_15040.
* Tyramine <=> 4-Hydroxyphenylacetaldehyde. Tyramine + H2O + Oxygen <=> 4-Hydroxyphenylacetaldehyde + Ammonia + Hydrogen peroxide (R02382, EC 1.4.3.4). Catalysed by monoamine oxidase: Q7W82_18760.
* (S)-4-Hydroxymandelonitrile <=> Dhurrin. Dhurrin + H2O <=> (S)-4-Hydroxymandelonitrile + beta-D-Glucose (R10035, EC 3.2.1.21). Catalysed by beta-glucosidase: Q7W82_00540, Q7W82_12210, Q7W82_15040.
* Formaldehyde <=> S-(Hydroxymethyl)glutathione. Glutathione + Formaldehyde <=> S-(Hydroxymethyl)glutathione (R06982, EC 4.4.1.22). Catalysed by S-(hydroxymethyl)glutathione synthase: gfa (Q7W82_19230).
* S-(Hydroxymethyl)glutathione <=> S-Formylglutathione. S-(Hydroxymethyl)glutathione + NAD+ <=> S-Formylglutathione + NADH + H+ (R06983, EC 1.1.1.284). Catalysed by S-(hydroxymethyl)glutathione dehydrogenase / alcohol dehydrogenase: Q7W82_19235.
* S-Formylglutathione <=> Formate. S-Formylglutathione + H2O <=> Formate + Glutathione (R00527, EC 3.1.2.12). Catalysed by S-formylglutathione hydrolase: fghA (Q7W82_19225).
* Molybdoenzyme molybdenum cofactor <=> Guanylyl molybdenum cofactor. Molybdoenzyme molybdenum cofactor + GTP <=> Guanylyl molybdenum cofactor + Diphosphate (R11581, EC 2.7.7.77). Catalysed by molybdenum cofactor guanylyltransferase: Q7W82_13790.
* Dopamine <=> 3,4-Dihydroxyphenylacetaldehyde. Dopamine + H2O + Oxygen <=> 3,4-Dihydroxyphenylacetaldehyde + Ammonia + Hydrogen peroxide (R04300, EC 1.4.3.4). Catalysed by monoamine oxidase: Q7W82_18760.
* 3-Methoxytyramine <=> 3-Methoxy-4-hydroxyphenylacetaldehyde. 3-Methoxytyramine + H2O + Oxygen <=> 3-Methoxy-4-hydroxyphenylacetaldehyde + Hydrogen peroxide + Ammonia (R04890, EC 1.4.3.4). Catalysed by monoamine oxidase: Q7W82_18760.
* Propanoate <=> Propanoyl-CoA. ATP + Propanoate + CoA <=> AMP + Diphosphate + Propanoyl-CoA (R00925, EC 6.2.1.1, 6.2.1.17). Catalysed by acetyl-CoA synthetase: acs; propionyl-CoA synthetase: prpE (Q7W82_07615).
* N-Carbamoylputrescine <=> Putrescine. N-Carbamoylputrescine + H2O <=> Putrescine + CO2 + Ammonia (R01152, EC 3.5.1.53). Catalysed by N-carbamoylputrescine amidase: Q7W82_13900.
* L-Noradrenaline <=> 3,4-Dihydroxymandelaldehyde. L-Noradrenaline + H2O + Oxygen <=> 3,4-Dihydroxymandelaldehyde + Ammonia + Hydrogen peroxide (R02532, EC 1.4.3.4). Catalysed by monoamine oxidase: Q7W82_18760.
* 3,4-Dihydroxymandelaldehyde <=> L-Adrenaline. L-Adrenaline + H2O + Oxygen <=> 3,4-Dihydroxymandelaldehyde + Methylamine + Hydrogen peroxide (R02919, EC 1.4.3.4). Catalysed by monoamine oxidase: Q7W82_18760.
* L-Metanephrine <=> 3-Methoxy-4-hydroxyphenylglycolaldehyde. L-Metanephrine + H2O + Oxygen <=> 3-Methoxy-4-hydroxyphenylglycolaldehyde + Hydrogen peroxide + Methylamine (R04894, EC 1.4.3.4). Catalysed by monoamine oxidase: Q7W82_18760.
* 3,4-Dihydroxymandelaldehyde <=> 3,4-Dihydroxyphenylethyleneglycol. 3,4-Dihydroxyphenylethyleneglycol + NAD+ <=> 3,4-Dihydroxymandelaldehyde + NADH + H+ (R04880, EC 1.1.1.1). Catalysed by S-(hydroxymethyl)glutathione dehydrogenase / alcohol dehydrogenase: Q7W82_19235; alcohol dehydrogenase, propanol-preferring: adhP.
* L-Normetanephrine <=> 3-Methoxy-4-hydroxyphenylglycolaldehyde. L-Normetanephrine + H2O + Oxygen <=> 3-Methoxy-4-hydroxyphenylglycolaldehyde + Ammonia + Hydrogen peroxide (R04893, EC 1.4.3.4). Catalysed by monoamine oxidase: Q7W82_18760.
* L-Glutamate 5-semialdehyde <=> L-Glutamate. L-Glutamate 5-semialdehyde + NAD+ + H2O <=> L-Glutamate + NADH + H+ (R00245, EC 1.2.1.88). Catalysed by RHH-type transcriptional regulator, proline utilization regulon repressor / proline dehydrogenase / delta 1-pyrroline-5-carboxylate dehydrogenase: putA.
* 3'-Phosphoadenylyl sulfate <=> Adenylyl sulfate. 3'-Phosphoadenylyl sulfate + H2O <=> Adenylyl sulfate + Orthophosphate (R00508, EC 3.1.3.7). Catalysed by 3'(2'), 5'-bisphosphate nucleotidase: cysQ (Q7W82_17125).
* Lactose <=> alpha-D-Glucose + D-Galactose. Lactose + H2O <=> alpha-D-Glucose + D-Galactose (R01678, EC 3.2.1.23). Catalysed by beta-galactosidase: galA (Q7W82_08985), galA (Q7W82_19395).
* sn-Glycerol 3-phosphate <=> Glycerol. ATP + Glycerol <=> ADP + sn-Glycerol 3-phosphate (R00847, EC 2.7.1.30). Catalysed by glycerol kinase: glpK (Q7W82_00255).
* sn-Glycerol 3-phosphate <=> Glycerone phosphate. sn-Glycerol 3-phosphate + FAD <=> Glycerone phosphate + FADH2 (R00848, EC 1.1.5.3). Catalysed by glycerol-3-phosphate dehydrogenase: glpD (Q7W82_00265).
* 1-Organyl-2-lyso-sn-glycero-3-phosphocholine <=> 1-Radyl-2-acyl-sn-glycero-3-phosphocholine. 1-Radyl-2-acyl-sn-glycero-3-phosphocholine + H2O <=> 1-Organyl-2-lyso-sn-glycero-3-phosphocholine + Carboxylate (R07387, EC 3.1.1.4). Catalysed by phospholipase A1/A2: Q7W82_14915.
* N-Acetyl-D-glucosamine 6-phosphate <=> D-Glucosamine 6-phosphate. N-Acetyl-D-glucosamine 6-phosphate + H2O <=> D-Glucosamine 6-phosphate + Acetate (R02059, EC 3.5.1.25). Catalysed by N-acetylglucosamine-6-phosphate deacetylase: nagA (Q7W82_19360).
* Phytic acid <=> Inositol 1,2,3,5,6-pentakisphosphate. Phytic acid + H2O <=> Inositol 1,2,3,5,6-pentakisphosphate + Orthophosphate (R03372, EC 3.1.3.26). Catalysed by 4-phytase / acid phosphatase: Q7W82_00155, Q7W82_08790.
* Pectate <=> 4-(4-Deoxy-alpha-D-gluc-4-enuronosyl)-D-galacturonate. Pectate <=> 4-(4-Deoxy-alpha-D-gluc-4-enuronosyl)-D-galacturonate + Pectate (R02361, EC 4.2.2.2). Catalysed by pectate lyase: Q7W82_16690.
* CDP-diacylglycerol <=> Phosphatidylglycerophosphate. CDP-diacylglycerol + sn-Glycerol 3-phosphate <=> CMP + Phosphatidylglycerophosphate (R01801, EC 2.7.8.5). Catalysed by CDP-diacylglycerol---glycerol-3-phosphate 3-phosphatidyltransferase: pgsA (Q7W82_11430).
* Cardiolipin <=> Phosphatidylglycerol. 2 Phosphatidylglycerol <=> Cardiolipin + Glycerol (R07390, EC 2.7.8.-). Catalysed by cardiolipin synthase A/B: cls (Q7W82_03020), cls (Q7W82_03675), clsB (Q7W82_03710).
* D-Glucose 6-phosphate <=> D-Glucose. ATP + D-Glucose <=> ADP + D-Glucose 6-phosphate (R00299, EC 2.7.1.2). Catalysed by glucokinase: Q7W82_17145.
* D-Glucose 6-phosphate <=> D-Fructose 6-phosphate (R00771, EC 5.3.1.9). Catalysed by glucose-6-phosphate isomerase: pgi.
* Lactosylceramide <=> Glucosylceramide. Lactosylceramide + H2O <=> Glucosylceramide + D-Galactose (R03355, EC 3.2.1.23). Catalysed by beta-galactosidase: galA.
* Glutathione <=> Cys-Gly. Glutathione + H2O <=> Cys-Gly + L-Glutamate (R00494, EC 3.4.19.13). Catalysed by gamma-glutamyltranspeptidase / glutathione hydrolase: ggt (Q7W82_10280), ggt (Q7W82_18910).
* Glutathione <=> (5-L-Glutamyl)-L-amino acid. Glutathione + L-Amino acid <=> Cys-Gly + (5-L-Glutamyl)-L-amino acid (R01262, EC 2.3.2.2). Catalysed by gamma-glutamyltranspeptidase / glutathione hydrolase: ggt.
* R-S-Glutathione <=> R-S-Cysteinylglycine. R-S-Glutathione + H2O <=> R-S-Cysteinylglycine + L-Glutamate (R03916, EC 2.3.2.2). Catalysed by gamma-glutamyltranspeptidase / glutathione hydrolase: ggt.
* Glutathione disulfide <=> Glutathione. 2 Glutathione + NADP+ <=> Glutathione disulfide + NADPH + H+ (R00115, EC 1.8.1.7). Catalysed by glutathione reductase (NADPH): gorA (Q7W82_09685).
* Glutathione disulfide <=> Glutathione. Hydrogen peroxide + 2 Glutathione <=> Glutathione disulfide + 2 H2O (R00274, EC 1.11.1.9). Catalysed by glutathione peroxidase: Q7W82_02545, Q7W82_14550.
* Peptide <=> L-Proline. Peptide + H2O <=> L-Proline + Peptide (R00135, EC 3.4.11.5). Catalysed by proline iminopeptidase: pip (Q7W82_07115).
* L-Asparagine <=> L-Aspartate. L-Asparagine + H2O <=> L-Aspartate + Ammonia (R00485, EC 3.5.1.1). Catalysed by L-asparaginase / beta-aspartyl-peptidase: Q7W82_01840.
* ITP <=> IMP. ITP + H2O <=> IMP + Diphosphate (R00720, EC 3.6.1.66). Catalysed by XTP/dITP diphosphohydrolase: rdgB; nucleoside triphosphate diphosphatase: mazG.
* ITP <=> IDP. ATP + IDP <=> ADP + ITP (R00722, EC 2.7.4.6). Catalysed by nucleoside-diphosphate kinase: ndk.
* Ethanol <=> Acetaldehyde. Ethanol + NAD+ <=> Acetaldehyde + NADH + H+ (R00754, EC 1.1.1.1). Catalysed by S-(hydroxymethyl)glutathione dehydrogenase / alcohol dehydrogenase: Q7W82_19235; alcohol dehydrogenase, propanol-preferring: adhP.
* ADP-ribose <=> D-Ribose 5-phosphate. ADP-ribose + H2O <=> AMP + D-Ribose 5-phosphate (R01054, EC 3.6.1.-). Catalysed by ADP compounds hydrolase: nudE (Q7W82_17130).
* D-Xylose <=> D-Xylulose (R01432, EC 5.3.1.5). Catalysed by xylose isomerase: xylA.
* Deoxycytidine <=> dCMP. dCMP + H2O <=> Deoxycytidine + Orthophosphate (R01664, EC 3.1.3.5, 3.1.3.-). Catalysed by 5'-nucleotidase: Q7W82_14465; 5'/3'-nucleotidase: surE; pyrimidine 5'-nucleotidase: yjjG.
* Pyridoxal <=> Pyridoxamine. Pyridoxamine + H2O + Oxygen <=> Pyridoxal + Ammonia + Hydrogen peroxide (R01710, EC 1.4.3.5). Catalysed by pyridoxamine 5'-phosphate oxidase: pdxH.
* Pyridoxal <=> Pyridoxine. Pyridoxine + Oxygen <=> Pyridoxal + Hydrogen peroxide (R01711, EC 1.4.3.5). Catalysed by pyridoxamine 5'-phosphate oxidase: pdxH.
* (R)-S-Lactoylglutathione <=> (R)-Lactate. (R)-S-Lactoylglutathione + H2O <=> Glutathione + (R)-Lactate (R01736, EC 3.1.2.6). Catalysed by hydroxyacylglutathione hydrolase: gloB (Q7W82_07930).
* N-Methylhistamine <=> Methylimidazole acetaldehyde. N-Methylhistamine + H2O + Oxygen <=> Methylimidazole acetaldehyde + Ammonia + Hydrogen peroxide (R04674, EC 1.4.3.4). Catalysed by monoamine oxidase: Q7W82_18760.
* Arachidonate <=> Phosphatidylcholine. Phosphatidylcholine + H2O <=> 1-Acyl-sn-glycero-3-phosphocholine + Arachidonate (R01317, EC 3.1.1.4). Catalysed by phospholipase A1/A2: Q7W82_14915.
* Nicotinamide-beta-riboside <=> Nicotinamide D-ribonucleotide. Nicotinamide D-ribonucleotide + H2O <=> Nicotinamide-beta-riboside + Orthophosphate (R02323, EC 3.1.3.5). Catalysed by 5'-nucleotidase: Q7W82_14465; 5'/3'-nucleotidase: surE.
* Nicotinamide D-ribonucleotide <=> NAD+. NAD+ + H2O <=> AMP + Nicotinamide D-ribonucleotide (R00103, EC 3.6.1.22, 3.6.1.9). Catalysed by NAD+ diphosphatase: nudC; nucleoside triphosphate diphosphatase: mazG.
* Nicotinamide D-ribonucleotide <=> NAD+. ATP + Nicotinamide D-ribonucleotide <=> Diphosphate + NAD+ (R00137, EC 2.7.7.1, 2.7.7.18). Catalysed by nicotinate-nucleotide adenylyltransferase: nadD; bifunctional NMN adenylyltransferase/nudix hydrolase: Q7W82_19510.
* Deoxyuridine <=> dUMP. dUMP + H2O <=> Deoxyuridine + Orthophosphate (R02102, EC 3.1.3.5, 3.1.3.-). Catalysed by 5'-nucleotidase: Q7W82_14465; 5'/3'-nucleotidase: surE; pyrimidine 5'-nucleotidase: yjjG.
* beta-D-Fructose 6-phosphate <=> alpha-D-Glucose 6-phosphate. alpha-D-Glucose 6-phosphate <=> beta-D-Fructose 6-phosphate (R02740, EC 5.3.1.9). Catalysed by glucose-6-phosphate isomerase: pgi.
* 3-Oxoacyl-[acyl-carrier protein] <=> (3R)-3-Hydroxyacyl-[acyl-carrier protein]. (3R)-3-Hydroxyacyl-[acyl-carrier protein] + NADP+ <=> 3-Oxoacyl-[acyl-carrier protein] + NADPH + H+ (R02767, EC 1.1.1.100). Catalysed by 3-oxoacyl-[acyl-carrier protein] reductase: Q7W82_01025.
* (3R)-3-Hydroxyacyl-[acyl-carrier protein] <=> trans-2,3-Dehydroacyl-[acyl-carrier protein]. (3R)-3-Hydroxyacyl-[acyl-carrier protein] <=> trans-2,3-Dehydroacyl-[acyl-carrier protein] + H2O (R10208, EC 4.2.1.59). Catalysed by 3-hydroxyacyl-[acyl-carrier protein] dehydratase / trans-2-decenoyl-[acyl-carrier protein] isomerase: fabA; 3-hydroxyacyl-[acyl-carrier-protein] dehydratase: fabZ.
* UDP-N-acetylmuramoyl-L-alanyl-gamma-D-glutamyl-L-lysine <=> UDPMurNAc(oyl-L-Ala-D-gamma-Glu-L-Lys-D-Ala-D-Ala). ATP + UDP-N-acetylmuramoyl-L-alanyl-gamma-D-glutamyl-L-lysine + D-Alanyl-D-alanine <=> ADP + Orthophosphate + UDPMurNAc(oyl-L-Ala-D-gamma-Glu-L-Lys-D-Ala-D-Ala) (R04573, EC 6.3.2.10). Catalysed by UDP-N-acetylmuramoyl-tripeptide--D-alanyl-D-alanine ligase: murF.
* UDPMurNAc(oyl-L-Ala-D-gamma-Glu-L-Lys-D-Ala-D-Ala) <=> MurAc(oyl-L-Ala-D-gamma-Glu-L-Lys-D-Ala-D-Ala)-diphospho-undecaprenol. UDPMurNAc(oyl-L-Ala-D-gamma-Glu-L-Lys-D-Ala-D-Ala) + di-trans,poly-cis-Undecaprenyl phosphate <=> UMP + MurAc(oyl-L-Ala-D-gamma-Glu-L-Lys-D-Ala-D-Ala)-diphospho-undecaprenol (R05629, EC 2.7.8.13). Catalysed by phospho-N-acetylmuramoyl-pentapeptide-transferase: mraY.
* MurAc(oyl-L-Ala-D-gamma-Glu-L-Lys-D-Ala-D-Ala)-diphospho-undecaprenol <=> Undecaprenyl-diphospho-N-acetylmuramoyl-(N-acetylglucosamine)-L-alanyl-gamma-D-glutamyl-L-lysyl-D-alanyl-D-alanine. MurAc(oyl-L-Ala-D-gamma-Glu-L-Lys-D-Ala-D-Ala)-diphospho-undecaprenol + UDP-N-acetyl-alpha-D-glucosamine <=> Undecaprenyl-diphospho-N-acetylmuramoyl-(N-acetylglucosamine)-L-alanyl-gamma-D-glutamyl-L-lysyl-D-alanyl-D-alanine + UDP (R05662, EC 2.4.1.227). Catalysed by UDP-N-acetylglucosamine--N-acetylmuramyl-(pentapeptide) pyrophosphoryl-undecaprenol N-acetylglucosamine transferase: murG.
* XTP <=> Xanthosine 5'-phosphate. XTP + H2O <=> Xanthosine 5'-phosphate + Diphosphate (R02720, EC 3.6.1.66). Catalysed by XTP/dITP diphosphohydrolase: rdgB.
* Tropine <=> Tropinone. Tropine + NADP+ <=> Tropinone + NADPH + H+ (R02832, EC 1.1.1.206). Catalysed by tropinone reductase I: Q7W82_20335.
* 5-Hydroxyindoleacetaldehyde <=> Serotonin. Serotonin + H2O + Oxygen <=> 5-Hydroxyindoleacetaldehyde + Ammonia + Hydrogen peroxide (R02908, EC 1.4.3.4). Catalysed by monoamine oxidase: Q7W82_18760.
* UDP-N-acetylmuramoyl-L-alanine <=> UDP-N-acetylmuramate. ATP + UDP-N-acetylmuramate + L-Alanine <=> ADP + Orthophosphate + UDP-N-acetylmuramoyl-L-alanine (R03193, EC 6.3.2.8). Catalysed by UDP-N-acetylmuramate--alanine ligase: murC (Q7W82_06505).
* 3-Carboxy-cis,cis-muconate <=> 3,4-Dihydroxybenzoate. 3,4-Dihydroxybenzoate + Oxygen <=> 3-Carboxy-cis,cis-muconate (R01631, EC 1.13.11.3). Catalysed by protocatechuate 3,4-dioxygenase, alpha subunit: pcaG (Q7W82_01620); protocatechuate 3,4-dioxygenase, beta subunit: pcaH (Q7W82_01625).
* 3'-AMP <=> Adenosine. 3'-AMP + H2O <=> Adenosine + Orthophosphate (R01562, EC 3.1.3.6). Catalysed by 5'/3'-nucleotidase: surE.
* 3'-UMP <=> Uridine. 3'-UMP + H2O <=> Uridine + Orthophosphate (R01877, EC 3.1.3.6). Catalysed by 5'/3'-nucleotidase: surE.
* Carbamate <=> Carbamoyl phosphate. ATP + Carbamate <=> ADP + Carbamoyl phosphate (R01395, EC 6.3.5.5). Catalysed by carbamoyl-phosphate synthase large subunit: carB; carbamoyl-phosphate synthase small subunit: carA.
* D-Allose 6-phosphate <=> D-Allulose 6-phosphate (R09030, EC 5.3.1.6). Catalysed by ribose 5-phosphate isomerase B: Q7W82_02670.
* Linoleate <=> Phosphatidylcholine. Phosphatidylcholine + H2O <=> 1-Acyl-sn-glycero-3-phosphocholine + Linoleate (R07064, EC 3.1.1.4). Catalysed by phospholipase A1/A2: Q7W82_14915.
* Glutaminyl-tRNA <=> L-Glutamine. ATP + L-Glutamine + tRNA(Gln) <=> AMP + Diphosphate + Glutaminyl-tRNA (R03652, EC 6.1.1.18). Catalysed by glutaminyl-tRNA synthetase: Q7W82_07025.
* Aminoacetone <=> Methylglyoxal. Aminoacetone + H2O + Oxygen <=> Methylglyoxal + Ammonia + Hydrogen peroxide (R02529, EC 1.4.3.4). Catalysed by monoamine oxidase: Q7W82_18760.
* 3'-CMP <=> Cytidine. 3'-CMP + H2O <=> Cytidine + Orthophosphate (R02370, EC 3.1.3.6). Catalysed by 5'/3'-nucleotidase: surE.
* O-1-Alk-1-enyl-2-acyl-sn-glycero-3-phosphoethanolamine <=> 1-Alkenyl-2-acylglycerol. O-1-Alk-1-enyl-2-acyl-sn-glycero-3-phosphoethanolamine + H2O <=> 1-Alkenyl-2-acylglycerol + Ethanolamine phosphate (R07381, EC 3.1.4.3). Catalysed by phospholipase C: Q7W82_18015.
* 5-Hydroxykynurenamine <=> 4,6-Dihydroxyquinoline. 5-Hydroxykynurenamine + H2O + Oxygen <=> 4,6-Dihydroxyquinoline + Ammonia + Hydrogen peroxide + H2O (R04908, EC 1.4.3.4). Catalysed by monoamine oxidase: Q7W82_18760.
* Se-Methyl-L-selenocysteine <=> Methaneselenol. Se-Methyl-L-selenocysteine + H2O <=> Pyruvate + Ammonia + Methaneselenol (R09366, EC 4.4.1.1). Catalysed by cystathionine gamma-lyase: Q7W82_05915.
* Selenohomocysteine <=> L-Selenomethionine. Selenohomocysteine + 5-Methyltetrahydropteroyltri-L-glutamate <=> L-Selenomethionine + Tetrahydropteroyltri-L-glutamate (R09365, EC 2.1.1.14). Catalysed by 5-methyltetrahydropteroyltriglutamate--homocysteine methyltransferase: metE.
* L-Selenomethionine <=> Methaneselenol. L-Selenomethionine + H2O <=> Methaneselenol + Ammonia + 2-Oxobutanoate (R04770, EC 4.4.1.1). Catalysed by cystathionine gamma-lyase: Q7W82_05915.
* L-Selenomethionine <=> Selenomethionyl-tRNA(Met). ATP + L-Selenomethionine + tRNA(Met) <=> AMP + Diphosphate + Selenomethionyl-tRNA(Met) (R04773, EC 6.1.1.10). Catalysed by methionyl-tRNA synthetase: metG (Q7W82_09465).
* Guanosine 3'-phosphate <=> Guanosine. Guanosine 3'-phosphate + H2O <=> Guanosine + Orthophosphate (R02148, EC 3.1.3.6). Catalysed by 5'/3'-nucleotidase: surE.
* trans-3-Chloroallyl aldehyde <=> trans-3-Chloro-2-propene-1-ol. trans-3-Chloro-2-propene-1-ol + NAD+ <=> trans-3-Chloroallyl aldehyde + NADH + H+ (R05233, EC 1.1.1.1). Catalysed by S-(hydroxymethyl)glutathione dehydrogenase / alcohol dehydrogenase: Q7W82_19235; alcohol dehydrogenase, propanol-preferring: adhP.
* cis-3-Chloroallyl aldehyde <=> cis-3-Chloro-2-propene-1-ol. cis-3-Chloro-2-propene-1-ol + NAD+ <=> cis-3-Chloroallyl aldehyde + NADH + H+ (R05234, EC 1.1.1.1). Catalysed by S-(hydroxymethyl)glutathione dehydrogenase / alcohol dehydrogenase: Q7W82_19235; alcohol dehydrogenase, propanol-preferring: adhP.
* 1-(1-Alkenyl)-sn-glycero-3-phosphoethanolamine <=> O-1-Alk-1-enyl-2-acyl-sn-glycero-3-phosphoethanolamine. O-1-Alk-1-enyl-2-acyl-sn-glycero-3-phosphoethanolamine + H2O <=> 1-(1-Alkenyl)-sn-glycero-3-phosphoethanolamine + Carboxylate (R07379, EC 3.1.1.4). Catalysed by phospholipase A1/A2: Q7W82_14915.
* 4-Fluorocatechol <=> 3-Fluoro-cis,cis-muconate. 4-Fluorocatechol + Oxygen <=> 3-Fluoro-cis,cis-muconate (R08115, EC 1.13.11.1). Catalysed by catechol 1,2-dioxygenase: catA.
* Linamarin <=> Acetone cyanohydrin. Linamarin + H2O <=> Acetone cyanohydrin + beta-D-Glucose (R10040, EC 3.2.1.21). Catalysed by beta-glucosidase: Q7W82_00540, Q7W82_12210, Q7W82_15040.
* gamma-L-Glutamyl-L-2-aminobutyrate <=> Ophthalmate. ATP + gamma-L-Glutamyl-L-2-aminobutyrate + Glycine <=> ADP + Orthophosphate + Ophthalmate (R10994, EC 6.3.2.3). Catalysed by glutathione synthase: gshB.
* UDP-N-acetylmuramoyl-L-alanine <=> UDP-N-acetyl-alpha-D-muramoyl-L-alanyl-L-glutamate. ATP + UDP-N-acetylmuramoyl-L-alanine + L-Glutamate <=> ADP + Orthophosphate + UDP-N-acetyl-alpha-D-muramoyl-L-alanyl-L-glutamate (R12272, EC 6.3.2.53). Catalysed by UDP-N-acetylmuramoyl-L-alanine---L-glutamate ligase: murD (Q7W82_10410).
* UDP-N-acetyl-alpha-D-muramoyl-L-alanyl-L-glutamate <=> UDP-N-acetylmuramoyl-L-alanyl-D-glutamate. ATP + UDP-N-acetyl-alpha-D-muramoyl-L-alanyl-L-glutamate + H2O <=> AMP + Diphosphate + UDP-N-acetylmuramoyl-L-alanyl-D-glutamate (R12271, EC 5.1.1.23). Catalysed by UDP-N-acetyl-alpha-D-muramoyl-L-alanyl-L-glutamate epimerase: murL (Q7W82_10405).
* Daidzin <=> Daidzein. Daidzin + H2O <=> Daidzein + beta-D-Glucose (R13051, EC 3.2.1.21). Catalysed by beta-glucosidase: Q7W82_00540, Q7W82_12210, Q7W82_15040.
* Acyl-[acyl-carrier protein] + Malonyl-[acyl-carrier protein] <=> 3-Oxoacyl-[acyl-carrier protein] + CO2 + Acyl-carrier protein (R02768, EC 2.3.1.179). Catalysed by 3-oxoacyl-[acyl-carrier-protein] synthase II: fabF.

Other genes on the map:
* petA (Q7W82_15640): ubiquinol-cytochrome c reductase iron-sulfur subunit [K00411; EC 7.1.1.8]
* Q7W82_15630: cytochrome c1 [K00413]
* cydX (Q7W82_11130): cytochrome bd-I ubiquinol oxidase subunit X [K00424; EC 7.1.1.7]
* atpB (Q7W82_05630): F-type H+-transporting ATPase subunit a [K02108]
* atpE (Q7W82_05635): F-type H+-transporting ATPase subunit c [K02110]
* atpA (Q7W82_05650): F-type H+/Na+-transporting ATPase subunit alpha [K02111; EC 7.1.2.2, 7.2.2.1]
* atpD (Q7W82_05660): F-type H+/Na+-transporting ATPase subunit beta [K02112; EC 7.1.2.2, 7.2.2.1]
* atpG (Q7W82_05655): F-type H+-transporting ATPase subunit gamma [K02115]
* ctaD (Q7W82_00720): cytochrome c oxidase subunit I [K02274; EC 7.1.1.9]
* coxB (Q7W82_00725): cytochrome c oxidase subunit II [K02275; EC 7.1.1.9]
* Q7W82_00705: cytochrome c oxidase subunit 3 [K02276; EC 7.1.1.9]
* cyoC (Q7W82_08755): cytochrome o ubiquinol oxidase subunit III [K02299]
* cyoD (Q7W82_08760): cytochrome o ubiquinol oxidase subunit IV [K02300]
* Q7W82_06475: penicillin-binding transpeptidase domain-containing protein [K03587; EC 3.4.16.4]
* mtgA (Q7W82_17005): peptidoglycan glycosyltransferase [K03814; EC 2.4.99.28]
* mrcB (Q7W82_17410): penicillin-binding protein 1B [K05365; EC 2.4.99.28, 3.4.16.4]
* pbpC (Q7W82_08295): penicillin-binding protein 1C [K05367; EC 2.4.99.28]
* mrdA (Q7W82_19610): penicillin-binding protein 2 [K05515; EC 3.4.16.4]
* Q7W82_08560: D-alanyl-D-alanine carboxypeptidase family protein [K07260; EC 3.4.17.14]
* Q7W82_13255: c-type cytochrome [K08738]

Modules complete in this genome:
* Valine/isoleucine biosynthesis, pyruvate => valine / 2-oxobutanoate => isoleucine (M00019)
* Shikimate pathway, phosphoenolpyruvate + erythrose-4P => chorismate (M00022)
* Tryptophan biosynthesis, chorismate => tryptophan (M00023)
* Phenylalanine biosynthesis, chorismate => phenylpyruvate => phenylalanine (M00024)
* Tyrosine biosynthesis, chorismate => HPP => tyrosine (M00025)
* Riboflavin biosynthesis, plants and bacteria, GTP => riboflavin/FMN/FAD (M00125)
* Histidine biosynthesis, PRPP => histidine (M00026)
* Ornithine biosynthesis, glutamate => ornithine (M00028)
* De novo purine biosynthesis, PRPP + glutamine => IMP (M00048)
* Adenine ribonucleotide biosynthesis, IMP => ADP,ATP (M00049)
* Methionine salvage pathway (M00034)
* Leucine degradation, leucine => acetoacetate + acetyl-CoA (M00036)
* CMP-KDO biosynthesis, ribulose-5P => CMP-KDO (M00063)
* Cytochrome bd ubiquinol oxidase (M00153)
* Cysteine biosynthesis, homocysteine + serine => cysteine (M00338)
* Histidine degradation, histidine => N-formiminoglutamate => glutamate (M00045)
* NADH:quinone oxidoreductase, prokaryotes (M00144)
* Succinate dehydrogenase, prokaryotes (M00149)
* Citrate cycle, first carbon oxidation, oxaloacetate => 2-oxoglutarate (M00010)
* Citrate cycle, second carbon oxidation, 2-oxoglutarate => oxaloacetate (M00011)
* Glyoxylate cycle (M00012)
* Glycolysis, core module involving three-carbon compounds (M00002)
* Pentose phosphate pathway (Pentose phosphate cycle) (M00004)
* Pentose phosphate pathway, oxidative phase, glucose-6P => ribulose-5P (M00006)
* Glycolysis (Embden-Meyerhof pathway), glucose => pyruvate (M00001)
* Pantothenate biosynthesis, valine/L-aspartate => pantothenate (M00119)
* Pentose phosphate pathway, non-oxidative phase, fructose-6P => ribose-5P (M00007)
* Entner-Doudoroff pathway, glucose-6P => glyceraldehyde-3P + pyruvate (M00008)
* Proline biosynthesis, glutamate => proline (M00015)
* Lysine biosynthesis, succinyl-DAP pathway, aspartate => lysine (M00016)
* Coenzyme A biosynthesis, pantothenate => CoA (M00120)
* Heme biosynthesis, plants and bacteria, glutamate => heme (M00121)
* Biotin biosynthesis, pimeloyl-ACP/CoA => biotin (M00123)
* Assimilatory sulfate reduction, sulfate => H2S (M00176)
* Cytochrome bc1 complex respiratory unit (M00151)
* Cytochrome c oxidase, prokaryotes (M00155)
* UDP-Glc biosynthesis, Glc => UDP-Glc (M00549)
* Galactonate degradation, De Ley-Doudoroff pathway, galactonate => glycerate-3P (M00552)
* Glycine cleavage system (M00621)
* Cytochrome o ubiquinol oxidase (M00417)
* Catechol ortho-cleavage, catechol => 3-oxoadipate (M00568)
* Isoleucine biosynthesis, threonine => 2-oxobutanoate => isoleucine (M00570)
* F-type ATPase, prokaryotes and chloroplasts (M00157)
* Leucine biosynthesis, 2-oxoisovalerate => 2-oxoisocaproate (M00432)
* Fatty acid biosynthesis, elongation (M00083)
* Pyruvate oxidation, pyruvate => acetyl-CoA (M00307)
* beta-Oxidation (M00087)
* Phosphatidylethanolamine (PE) biosynthesis, PA => PS => PE (M00093)
* dTDP-L-Rha biosynthesis, Glc-1P => dTDP-L-Rha (M00793)
* Arginine biosynthesis, glutamate => acetylcitrulline => arginine (M00845)
* Lipoic acid biosynthesis, plants and bacteria, octanoyl-ACP => dihydrolipoyl-E2/H (M00881)
* Pyrimidine deoxyribonucleotide biosynthesis, UDP => dTTP (M00938)
* Proline degradation, proline => glutamate (M00970)
* UDP-GlcNAc biosynthesis, prokaryotes, Fru-6P => UDP-GlcNAc (M00909)
* UDP-MurNAc biosynthesis, Fru-6P => UDP-MurNAc (M00995)
* PreQ1 biosynthesis, GTP => 7-Aminomethyl-7-deazaguanine (M00988)
* Methylcitrate cycle (M00982)
* GDP-Man biosynthesis, Fru-6P => GDP-Man (M01000)
* GDP-D-Rha biosynthesis, GDP-Man => GDP-D-Rha (M01018)
